Transport, ER membrane to vacuolar membrane in Yarrowia lipolytica
Subsystem of Genome-scale model of Yarrowia lipolytica W29 (yhong075-sketch/iyali26_gem), a genome-scale metabolic model of Yarrowia lipolytica. It holds 7 reactions.

1. phosphatidate transport, ER membrane-vacuolar membrane (R1800)
   phosphatidate [endosomal membrane] <-> phosphatidate [vacuolar membrane]

2. 1-phosphatidyl-1D-myo-inositol transport, ER membrane-vacuolar membrane (R1801)
   1-phosphatidyl-1D-myo-inositol [endosomal membrane] <-> 1-phosphatidyl-1D-myo-inositol [vacuolar membrane]

3. phosphatidyl-L-serine transport, ER membrane-vacuolar membrane (R1802)
   phosphatidyl-L-serine [endosomal membrane] <-> phosphatidyl-L-serine [vacuolar membrane]

4. phosphatidylethanolamine transport, vacuolar membrane-ER membrane (R1803)
   phosphatidylethanolamine [vacuolar membrane] <-> phosphatidylethanolamine [endosomal membrane]

5. 1-phosphatidyl-1D-myo-inositol 3-phosphate transport, vacuolar membrane-ER membrane (R1804)
   1-phosphatidyl-1D-myo-inositol 3-phosphate [vacuolar membrane] <-> 1-phosphatidyl-1D-myo-inositol 3-phosphate [endosomal membrane]

6. 1-phosphatidyl-1D-myo-inositol 3-phosphate transport, vacuolar membrane-Golgi membrane (R1813)
   1-phosphatidyl-1D-myo-inositol 3-phosphate [vacuolar membrane] <-> 1-phosphatidyl-1D-myo-inositol 3-phosphate [Golgi membrane]

7. 1-phosphatidyl-1D-myo-inositol 3,5-bisphosphate transport, vacuolar membrane-cell envelope (R1814)
   1-phosphatidyl-1D-myo-inositol 3,5-bisphosphate [vacuolar membrane] <-> 1-phosphatidyl-1D-myo-inositol 3,5-bisphosphate [endosome]